Ether lipid metabolism in an organism or community that the file does not name
Subsystem of workspaceFinalTests12thSep (franciscozorrilla/Chalmers-iGEM2018), a genome-scale metabolic model of an organism or community that the file does not name. It holds 15 reactions and 48 genes.

1. HMR_0703, EC 1.2.1.2
   2 H+ + 2 NADPH + palmitoyl-CoA => CoA + hexadecanol + 2 NADP+  (system)
   Genes: FAR2 or FAR1

2. HMR_0706, EC 2.3.1.42
   1-palmitoyl-dihydroxyacetone-phosphate + hexadecanol => GO3P + palmitate  (system)
   Genes: GNPAT

3. HMR_0708, EC 2.3.1.42
   GO3P + H+ + NADPH => 1-hexadecylglycerol-3-phosphate + NADP+  (system)
   Genes: GNPAT

4. HMR_0705, EC 2.3.1.42
   DHAP + palmitoyl-CoA => 1-palmitoyl-dihydroxyacetone-phosphate + CoA  (system)
   Genes: GNPAT

5. HMR_7598, EC 3.1.3.4
   2-acyl-1-alkyl-sn-glycero-3-phosphate + H2O => 1-alkyl-2-acylglycerol + Pi  (system)
   Genes: PLPP1 or LPIN2 or PLPPR2 or PLPPR4 or PLPPR3 or LPIN3 or LPIN1 or PLPP2 or PLPP5 or PLPP3 or PLPP4

6. HMR_7600, EC 2.7.8.2
   1-alkyl-2-acylglycerol + CDP-choline => 1-radyl-2-acyl-sn-glycero-3-phosphocholine + CMP  (system)
   Genes: CHPT1 or CEPT1

7. HMR_7615, EC 3.1.1.4
   1-radyl-2-acyl-sn-glycero-3-phosphocholine + H2O => 1-organyl-2-lyso-sn-glycero-3-phosphocholine + fatty acid-LD-TG2 pool  (system)
   Genes: PLA2G10 or PLA2G3 or PLA2G4C or PLA2G4A or PLA2G2D or PLA2G12A or PLA2G5 or PLA2G12B or PLA2G2F or PLA2G4D or PLB1 or PLA2G4F or JMJD7-PLA2G4B or PLA2G1B or PLA2G16 or PLA2G6 or PLA2G2C or PLA2G4E or PLA2G2A or PLA2G2E or PLA2G4B

8. HMR_7614, EC 2.3.1.23
   1-organyl-2-lyso-sn-glycero-3-phosphocholine + acyl-CoA-LD-TG2 pool => 1-radyl-2-acyl-sn-glycero-3-phosphocholine + CoA  (system)
   Genes: LPCAT2 or LPCAT3 or LPCAT1 or LPCAT4

9. HMR_7604, EC 2.7.8.1
   1-alkenyl-2-acylglycerol + CDP-ethanolamine <=> CMP + O-1-alk-1-enyl-2-acyl-sn-glycero-3-phosphoethanolamine  (system)
   Genes: CEPT1 or SELENOI

10. HMR_7603, EC 3.1.1.4
   H2O + O-1-alk-1-enyl-2-acyl-sn-glycero-3-phosphoethanolamine => 1-(1-alkenyl)-sn-glycero-3-phosphoethanolamine + fatty acid-LD-TG2 pool  (system)
   Genes: PLA2G10 or PLA2G3 or PLA2G4C or PLA2G4A or PLA2G2D or PLA2G12A or PLA2G5 or PLA2G12B or PLA2G2F or PLA2G4D or PLB1 or PLA2G4F or JMJD7-PLA2G4B or PLA2G1B or PLA2G16 or PLA2G6 or PLA2G2C or PLA2G4E or PLA2G2A or PLA2G2E or PLA2G4B

11. HMR_7602, EC 2.3.1.23
   1-(1-alkenyl)-sn-glycero-3-phosphoethanolamine + acyl-CoA-LD-TG2 pool => CoA + O-1-alk-1-enyl-2-acyl-sn-glycero-3-phosphoethanolamine  (system)
   Genes: LPCAT2 or LPCAT3 or LPCAT1 or LPCAT4

12. HMR_7605, EC 3.1.4.4
   H2O + O-1-alk-1-enyl-2-acyl-sn-glycero-3-phosphoethanolamine => 2-acyl-1-(1-alkenyl)-sn-glycero-3-phosphate + ethanolamine  (system)
   Genes: PLD1 or PLD3 or PLD2 or PLD4

13. HMR_7606, EC 3.1.4.38
   1-(1-alkenyl)-sn-glycero-3-phosphoethanolamine + H2O => 1-(1-alkenyl)-sn-glycerol + ethanolamine-phosphate  (system)
   Genes: ENPP6

14. HMR_7607, EC 3.1.4.39
   1-(1-alkenyl)-sn-glycero-3-phosphoethanolamine + H2O => 1-(1-alkenyl)-sn-glycero-3-phosphate + ethanolamine  (system)
   Genes: ENPP2

15. HMR_7610, EC 2.7.8.2
   1-alkyl-2-acetyl-sn-glycerol + CDP-choline <=> 2-acetyl-1-alkyl-sn-glycero-3-phosphocholine + CMP  (system)
   Genes: CHPT1 or CEPT1